NUCLEOTIDE SALVAGE PATHWAY in an organism or community that the file does not name
Subsystem of reduced_model_ZeLa_P4_Bio144 (LewisLabUCSD/iCHO3K), a genome-scale metabolic model of an organism or community that the file does not name. It holds 3 reactions and 2 genes.

1. adenine phosphoribosyltransferase, EC 2.4.2.7, 2.4.2.8
   adenine + 5-phospho-alpha-d-ribose 1-diphosphate -> amp c10h12n5o7p + diphosphate  (cytosol)
   Genes: Aprt

2. guanine phosphoribosyltransferase, EC 2.4.2.22, 2.4.2.7, 2.4.2.8
   5-phospho-alpha-d-ribose 1-diphosphate + guanine -> diphosphate + gmp c10h12n5o8p  (cytosol)
   Genes: Hprt1

3. hypoxanthine phosphoribosyltransferase (Hypoxanthine), EC 2.4.2.8
   5-phospho-alpha-d-ribose 1-diphosphate + hypoxanthine -> diphosphate + imp c10h11n4o8p  (cytosol)
   Genes: Hprt1